A KEGG organism pathway
Organism: Luteolibacter sp. Populi (Prokaryotes > Bacteria > Verrucomicrobiota > Luteolibacter)
Genes are placed on KEGG's reference pathway by orthology. The organism may not use every step.
Only part of this genome's gene assignments is listed here.

Genes:
* htpG (ABWK72_02990): molecular chaperone HtpG [K04079]

This pathway is Protein processing in endoplasmic reticulum - Luteolibacter sp. Populi.
KEGG pathway lup04141
Class: Genetic Information Processing > Folding, sorting and degradation
